B_fragilis_HM_714 (behzadk/ParaGEM): Transport, extracellular
Organism: an organism or community that the file does not name
42 reactions and 21 genes.
The model file names no subsystems; reactions are grouped by the subsystem or pathway that their identifiers have in BiGG, VMH, KEGG or MetaCyc, so a group may be only a fragment of its pathway.

- Acetaldehyde [extracellular space] <=> Acetaldehyde [cytosol]. Acetaldehyde reversible transport, spontaneous (no gene).
- Acetate [extracellular space] + H+ [extracellular space] <=> Acetate [cytosol] + H+ [cytosol]. Acetate reversible transport via proton symport, no gene assigned.
- Adenine [extracellular space] + H+ [extracellular space] => Adenine [cytosol] + H+ [cytosol]. Adenine transport in via proton symport, encoded by EIY95816_1.
- L-Alanine [extracellular space] + H+ [extracellular space] <=> L-Alanine [cytosol] + H+ [cytosol]. L alanine reversible transport via proton symport, encoded by EIY95813_1.
- D Arabinose [extracellular space] <=> D Arabinose [cytosol]. D arabinose reversible transport, no gene assigned.
- L-Arginine [extracellular space] + H+ [extracellular space] => L-Arginine [cytosol] + H+ [cytosol]. L arganine reversible transport via proton symport, encoded by EIZ01693_1.
- L-Aspartate [extracellular space] + 3 H+ [extracellular space] => L-Aspartate [cytosol] + 3 H+ [cytosol]. L-asparate transport via proton symport (3 H), encoded by EIY93400_1.
- Benzoate [extracellular space] <=> Benzoate [cytosol]. Benzoate transport (diffusion), spontaneous (no gene).
- Choline [extracellular space] + H+ [extracellular space] <=> Choline [cytosol] + H+ [cytosol]. Choline transport via proton symport, no gene assigned.
- Deoxyadenosine [extracellular space] + H+ [extracellular space] => Deoxyadenosine [cytosol] + H+ [cytosol]. Deoxyadenosine transport in via proton symport, encoded by EIZ01061_1.
- Deoxycytidine [extracellular space] + H+ [extracellular space] => Deoxycytidine [cytosol] + H+ [cytosol]. Deoxycytidine transport in via proton symport, encoded by EIZ01061_1.
- Deoxyguanosine [extracellular space] + H+ [extracellular space] => Deoxyguanosine [cytosol] + H+ [cytosol]. Deoxyguanosine transport in via proton symport, encoded by EIZ01061_1.
- Deoxyinosine [extracellular space] + H+ [extracellular space] => Deoxyinosine [cytosol] + H+ [cytosol]. Deoxyinosine transport in via proton symport, encoded by EIZ01061_1.
- H+ [extracellular space] + D-Lactate [extracellular space] <=> H+ [cytosol] + D-Lactate [cytosol]. D lactate transport via proton symport, encoded by EIZ00491_1.
- Deoxyuridine [extracellular space] + H+ [extracellular space] => Deoxyuridine [cytosol] + H+ [cytosol]. Deoxyuridine transport in via proton symport, encoded by EIZ01061_1.
- Ethanolamine [extracellular space] <=> Ethanolamine [cytosol]. Ethanolamine transport via diffusion  extracellular, no gene assigned.
- L-Fucose [extracellular space] + H+ [extracellular space] <=> L-Fucose [cytosol] + H+ [cytosol]. L-fucose transport via proton symport, encoded by EIZ01839_1.
- Fumarate [extracellular space] + 3 H+ [extracellular space] => Fumarate [cytosol] + 3 H+ [cytosol]. Fumarate transport via proton symport (3 H), encoded by EIY93400_1.
- D-Glucose [extracellular space] + H+ [extracellular space] => D-Glucose [cytosol] + H+ [cytosol]. D-glucose transport in via proton symport, encoded by EIY97538_1.
- Glycolate [extracellular space] + H+ [extracellular space] <=> Glycolate [cytosol] + H+ [cytosol]. Glycolate transport via proton symport, reversible, no gene assigned.
- Guanosine [extracellular space] + H+ [extracellular space] => Guanosine [cytosol] + H+ [cytosol]. Guanosine transport in via proton symport, encoded by EIZ01061_1.
- Guanine [extracellular space] + H+ [extracellular space] => Guanine [cytosol] + H+ [cytosol]. Guanine reversible transport via proton symport, encoded by EIY95816_1.
- H2O [extracellular space] <=> H2O [cytosol]. H2O transport via diffusion, spontaneous (no gene).
- Hydrogen sulfide [extracellular space] <=> Hydrogen sulfide [cytosol]. H2St, spontaneous (no gene).
- Sodium [extracellular space] + Bicarbonate [extracellular space] <=> Bicarbonate [cytosol] + Sodium [cytosol]. HCO3 NAt, no gene assigned.
- H+ [extracellular space] + Potassium [extracellular space] => H+ [cytosol] + Potassium [cytosol]. Potassium reversible transport  via proton symport, encoded by EIY95770_1 or EIY97369_1 or EIZ00982_1 or EIZ01340_1 or (EIZ00981_1 and EIZ00982_1).
- H+ [extracellular space] + Lactose [extracellular space] <=> H+ [cytosol] + Lactose [cytosol]. Lactose transport via proton symport, no gene assigned.
- 3 H+ [extracellular space] + L-Malate [extracellular space] => 3 H+ [cytosol] + L-Malate [cytosol]. Malate transport via proton symport (3 H), encoded by EIY93400_1.
- ATP [cytosol] + H2O [cytosol] + Maltotetraose [extracellular space] => ADP [cytosol] + H+ [cytosol] + Maltotetraose [cytosol] + Phosphate [cytosol]. Maltotetraose transport via ABC system (EC 3.6.3), no gene assigned.
- H+ [extracellular space] + L-Methionine [extracellular space] <=> H+ [cytosol] + L-Methionine [cytosol]. L methionine reversible transport via proton symport, no gene assigned.
- Sodium [cytosol] + H+ [extracellular space] => H+ [cytosol] + Sodium [extracellular space]. Sodium proton antiporter  HNA is 11, encoded by EIY89997_1 or EIY90570_1 or EIY94515_1 or EIZ00305_1.
- Ammonium [extracellular space] <=> Ammonium [cytosol]. Ammonia reversible transport, spontaneous (no gene).
- NMN [extracellular space] => NMN [cytosol]. NMN permease, encoded by EIZ01638_1.
- Nitric oxide [extracellular space] <=> Nitric oxide [cytosol]. NO transport (diffusion), no gene assigned.
- H+ [extracellular space] + L-Proline [extracellular space] <=> H+ [cytosol] + L-Proline [cytosol]. L proline reversible transport via proton symport, encoded by EIY97262_1.
- 2 Sodium [extracellular space] + Sulfate [extracellular space] => 2 Sodium [cytosol] + Sulfate [cytosol]. SO4t4 2, encoded by EIZ00342_1.
- Spermidine [cytosol] + H+ [extracellular space] => H+ [cytosol] + Spermidine [extracellular space]. Spermidine transport out via proton antiport, no gene assigned.
- 3 H+ [extracellular space] + Succinate [extracellular space] => 3 H+ [cytosol] + Succinate [cytosol]. Succintate transport via proton symport (3 H), encoded by EIY93400_1.
- H+ [extracellular space] + Succinate [extracellular space] <=> H+ [cytosol] + Succinate [cytosol]. Succinate transport via proton symport, encoded by EIY93400_1.
- Uracil [extracellular space] <=> Uracil [cytosol]. Uracil transport via facilated diffusion, encoded by EIY94514_1.
- H+ [extracellular space] + Uridine [extracellular space] => H+ [cytosol] + Uridine [cytosol]. Uridine transport in via proton symport, encoded by EIZ01061_1.
- H+ [extracellular space] + Xanthosine [extracellular space] <=> H+ [cytosol] + Xanthosine [cytosol]. Xanthosine transport in via proton symport, encoded by EIZ01061_1.

Genes: EIY95816_1, EIY95813_1, EIZ01693_1, EIY93400_1, EIZ01061_1, EIZ00491_1, EIZ01839_1, EIY97538_1, EIY95770_1, EIY97369_1, EIZ00982_1, EIZ01340_1, EIZ00981_1, EIY89997_1, EIY90570_1, EIY94515_1, EIZ00305_1, EIZ01638_1, EIY97262_1, EIZ00342_1, EIY94514_1